One subsystem of SRR9221938.asm1 (Gibbons-Lab/2021_microbiome_course_data), a genome-scale metabolic model of an organism or community that the file does not name: 56 reactions and 20 genes.
The model file names no subsystems; reactions are grouped by the subsystem or pathway that their identifiers have in BiGG, VMH, KEGG or MetaCyc, so a group may be only a fragment of its pathway.

reaction | equation | compartment | EC | gene rule | PMID
Acyl-CoA dehydrogenase (octadecanoyl-CoA) | FAD + Stearoyl-CoA (n-C18:0CoA) <=> FADH2 + Trans-Octadec-2-enoyl-CoA | cytosol | - | k141_178_35 or k141_195_36 | -
3-cis-2-trans-enoyl-CoA isomerase | Octadecenoyl-CoA (n-C18:1CoA) <=> Trans-Octadec-2-enoyl-CoA | cytosol | 5.3.3.8 | k141_195_37 or k141_195_38 | -
3-hydroxyacyl-CoA dehydratase (3-hydroxyoctadecanoyl-CoA) | (S)-3-Hydroxyoctadecanoyl-CoA <=> H2O + Trans-Octadec-2-enoyl-CoA | cytosol | 4.2.1.134, 4.2.1.17 | k141_195_37 or k141_195_38 | -
3-cis-2-trans-enoyl-CoA isomerase | Tetradecenoyl-CoA (n-C14:1CoA) <=> Trans-Tetradec-2-enoyl-CoA | cytosol | 5.3.3.8 | k141_195_37 or k141_195_38 | -
Acyl-CoA dehydrogenase (tetradecanoyl-CoA) | FAD + Tetradecanoyl-CoA (n-C14:0CoA) <=> FADH2 + Trans-Tetradec-2-enoyl-CoA | cytosol | 1.3.3.6, 1.3.8.7, 1.3.8.8, 1.3.8.9, 1.3.99.-, 1.3.99.3 | k141_178_35 or k141_195_36 | -
3-hydroxyacyl-CoA dehydratase (3-hydroxytetradecanoyl-CoA) | (S)-3-Hydroxytetradecanoyl-CoA <=> H2O + Trans-Tetradec-2-enoyl-CoA | cytosol | 4.2.1.17, 4.2.1.74 | k141_195_37 or k141_195_38 | -
3-cis-2-trans-enoyl-CoA isomerase | Hexadecenoyl-CoA (n-C16:1CoA) <=> Trans-Hexadec-2-enoyl-CoA | cytosol | 5.3.3.8 | k141_195_37 or k141_195_38 | -
Acyl-CoA dehydrogenase (hexadecanoyl-CoA) | FAD + Palmitoyl-CoA (n-C16:0CoA) <=> FADH2 + Trans-Hexadec-2-enoyl-CoA | cytosol | 1.3.3.6, 1.3.8.7, 1.3.8.8, 1.3.8.9, 1.3.99.-, 1.3.99.3 | k141_178_35 or k141_195_36 | -
3-hydroxyacyl-CoA dehydratase (3-hydroxyhexadecanoyl-CoA) | (S)-3-Hydroxyhexadecanoyl-CoA <=> H2O + Trans-Hexadec-2-enoyl-CoA | cytosol | 4.2.1.17, 4.2.1.74 | k141_195_37 or k141_195_38 | -
3-ketoacyl-CoA thiolase | 3-Oxododecanoyl-CoA + CoA => Acetyl-CoA + Decanoyl-CoA (n-C10:0CoA) | cytosol | - | k141_233_8 or k141_91_5 | -
Acetyl-CoA C-acetyltransferase | 2 Acetyl-CoA <=> Acetoacetyl-CoA + CoA | cytosol | 2.3.1.9 | k141_228_10 or k141_233_8 or k141_91_5 or k141_96_15 | -
3-hydroxyacyl-CoA dehydrogenase (acetoacetyl-CoA) | Acetoacetyl-CoA + H+ + NADH <=> (S)-3-Hydroxybutanoyl-CoA + NAD+ | cytosol | 1.1.1.35 | k141_195_37 or k141_91_9 | -
3-hydroxyacyl-CoA dehydratase (3-hydroxybutanoyl-CoA) | (S)-3-Hydroxybutanoyl-CoA <=> Crotonoyl-CoA + H2O | cytosol | 4.2.1.150, 4.2.1.17, 4.2.1.55 | k141_195_37 or k141_195_38 | -
Acyl-CoA dehydrogenase (butanoyl-CoA) | Crotonoyl-CoA + FADH2 => Butanoyl-CoA + FAD | cytosol | - | k141_195_34 or k141_195_35 or k141_195_36 | -
Acetyl-CoA C-acyltransferase (butanoyl-CoA) (r) | Acetyl-CoA + Butanoyl-CoA <=> 3-Oxohexanoyl-CoA + CoA | cytosol | 2.3.1.16, 2.3.1.9 | k141_228_10 or k141_233_8 or k141_91_5 | -
3-ketoacyl-CoA thiolase | 3-Oxohexanoyl-CoA + CoA => Acetyl-CoA + Butanoyl-CoA | cytosol | - | k141_233_8 or k141_91_5 | -
Acetyl-CoA C-acyltransferase (hexanoyl-CoA) (r) | Acetyl-CoA + Hexanoyl-CoA (n-C6:0CoA) <=> 3-Oxooctanoyl-CoA + CoA | cytosol | 2.3.1.9 | k141_228_10 or k141_233_8 or k141_91_5 | -
3-ketoacyl-CoA thiolase | 3-Oxooctanoyl-CoA + CoA => Acetyl-CoA + Hexanoyl-CoA (n-C6:0CoA) | cytosol | - | k141_233_8 or k141_91_5 | -
Acetyl-CoA C-acyltransferase (octanoyl-CoA) (r) | Acetyl-CoA + Octanoyl-CoA (n-C8:0CoA) <=> 3-Oxodecanoyl-CoA + CoA | cytosol | 2.3.1.16, 2.3.1.9 | k141_228_10 or k141_233_8 or k141_91_5 | -
3-ketoacyl-CoA thiolase | 3-Oxodecanoyl-CoA + CoA => Acetyl-CoA + Octanoyl-CoA (n-C8:0CoA) | cytosol | - | k141_233_8 or k141_91_5 | -
Acetyl-CoA C-acyltransferase (decanoyl-CoA) (r) | Acetyl-CoA + Decanoyl-CoA (n-C10:0CoA) <=> 3-Oxododecanoyl-CoA + CoA | cytosol | 2.3.1.9 | k141_228_10 or k141_233_8 or k141_91_5 | -
3-hydroxyacyl-CoA dehydrogenase (3-oxododecanoyl-CoA) | 3-Oxododecanoyl-CoA + H+ + NADH <=> (S)-3-Hydroxydodecanoyl-CoA + NAD+ | cytosol | 1.1.1.211, 1.1.1.35 | k141_195_37 or k141_221_12 | -
3-hydroxyacyl-CoA dehydratase (3-hydroxydodecanoyl-CoA) | (S)-3-Hydroxydodecanoyl-CoA <=> Trans-Dodec-2-enoyl-CoA + H2O | cytosol | 4.2.1.17, 4.2.1.74 | k141_195_37 or k141_195_38 | -
Acyl-CoA dehydrogenase (dodecanoyl-CoA) | Dodecanoyl-CoA (n-C12:0CoA) + FAD <=> Trans-Dodec-2-enoyl-CoA + FADH2 | cytosol | 1.3.3.6, 1.3.8.7, 1.3.8.8, 1.3.99.-, 1.3.99.3 | k141_178_35 or k141_195_36 | -
3-hydroxyacyl-CoA dehydrogenase (3-oxododecanoyl-CoA) | (S)-3-Hydroxydodecanoyl-CoA + NAD+ => 3-Oxododecanoyl-CoA + H+ + NADH | cytosol | 1.1.1.211, 1.1.1.35 | k141_195_37 | -
Acetyl-CoA C-acyltransferase (dodecanoyl-CoA) (r) | Acetyl-CoA + Dodecanoyl-CoA (n-C12:0CoA) <=> 3-Oxotetradecanoyl-CoA + CoA | cytosol | 2.3.1.16, 2.3.1.9 | k141_228_10 or k141_91_5 | -
3-ketoacyl-CoA thiolase | 3-Oxotetradecanoyl-CoA + CoA => Acetyl-CoA + Dodecanoyl-CoA (n-C12:0CoA) | cytosol | - | k141_233_8 or k141_91_5 | -
Acetyl-CoA C-acyltransferase (tetradecanoyl-CoA) (r) | Acetyl-CoA + Tetradecanoyl-CoA (n-C14:0CoA) <=> 3-Oxohexadecanoyl-CoA + CoA | cytosol | 2.3.1.155, 2.3.1.16, 2.3.1.9 | k141_228_10 or k141_233_8 or k141_91_5 | -
3-ketoacyl-CoA thiolase | 3-Oxohexadecanoyl-CoA + CoA => Acetyl-CoA + Tetradecanoyl-CoA (n-C14:0CoA) | cytosol | - | k141_233_8 or k141_91_5 | -
Acetyl-CoA acyltransferase (hexadecanoyl-CoA), (r) | 3-Oxooctadecanoyl-CoA + CoA <=> Acetyl-CoA + Palmitoyl-CoA (n-C16:0CoA) | cytosol | - | k141_228_10 or k141_233_8 or k141_91_5 | -
Acetyl-CoA carboxylase | Acetyl-CoA + ATP + Bicarbonate => ADP + H+ + Malonyl CoA + Phosphate | cytosol | 6.4.1.2 | k141_25_17 or k141_25_18 or k141_25_19 or k141_25_20 or k141_55_10 or (k141_25_17 and k141_25_18) or (k141_25_18 and k141_25_19) or (k141_25_18 and k141_25_20) or (k141_25_17 and k141_25_18 and k141_25_19 and k141_25_20) or (k141_25_17 and k141_25_18 and k141_25_19 and k141_25_20 and k141_51_28) | -
Malonyl-CoA-ACP transacylase | Acyl carrier protein + Malonyl CoA <=> CoA + Malonyl-[acyl-carrier protein] | cytosol | 2.3.1.-, 2.3.1.0, 2.3.1.39, 2.3.1.85, 2.3.1.86 | k141_25_23 or k141_68_15 or (k141_25_23 and k141_68_15) | -
Acetyl-CoA C-acyltransferase (3-oxovaleryl-CoA) | Acetyl-CoA + Propanoyl-CoA <=> 3-Ocopentanoyl-CoA + CoA | cytosol | - | k141_228_10 or k141_233_8 | -
3-hydroxyacyl-CoA dehydrogenase (3-hydroxyacyl-CoA dehydrogenase (3-oxovaleryl-CoA)) | 3-Ocopentanoyl-CoA + H+ + NADH <=> 3-Hydroxypentoyl-CoA + NAD+ | cytosol | - | k141_195_37 | -
3-hydroxyacyl-CoA dehydratase (3-hydroxypentanoyl-CoA) | 3-Hydroxypentoyl-CoA <=> H2O + Pent-2-enoyl-CoA | cytosol | - | k141_195_37 or k141_195_38 | -
3-hydroxyacyl-CoA dehydrogenase (3-oxohexadecanoyl-CoA) | 3-Oxohexadecanoyl-CoA + H+ + NADH <=> (S)-3-Hydroxyhexadecanoyl-CoA + NAD+ | cytosol | 1.1.1.211, 1.1.1.35 | k141_195_37 or k141_221_12 | -
3-hydroxyacyl-CoA dehydrogenase (3-oxohexadecanoyl-CoA) | (S)-3-Hydroxyhexadecanoyl-CoA + NAD+ => 3-Oxohexadecanoyl-CoA + H+ + NADH | cytosol | 1.1.1.211, 1.1.1.35 | k141_195_37 | -
3-hydroxyacyl-CoA dehydrogenase (3-oxotetradecanoyl-CoA) | 3-Oxotetradecanoyl-CoA + H+ + NADH <=> (S)-3-Hydroxytetradecanoyl-CoA + NAD+ | cytosol | 1.1.1.211, 1.1.1.35 | k141_195_37 or k141_221_12 | -
3-hydroxyacyl-CoA dehydrogenase (3-oxotetradecanoyl-CoA) | (S)-3-Hydroxytetradecanoyl-CoA + NAD+ => 3-Oxotetradecanoyl-CoA + H+ + NADH | cytosol | 1.1.1.211, 1.1.1.35 | k141_195_37 | -
Acyl-CoA dehydrogenase (octanoyl-CoA) | FAD + Octanoyl-CoA (n-C8:0CoA) <=> FADH2 + Trans-Oct-2-enoyl-CoA | cytosol | 1.3.3.6, 1.3.8.7, 1.3.8.8, 1.3.99.-, 1.3.99.3 | k141_178_35 or k141_195_36 | -
3-hydroxyacyl-CoA dehydratase (3-hydroxyoctanoyl-CoA) | (S)-3-Hydroxyoctanoyl-CoA <=> H2O + Trans-Oct-2-enoyl-CoA | cytosol | 4.2.1.17, 4.2.1.74 | k141_195_37 or k141_195_38 | -
3-hydroxyacyl-CoA dehydrogenase (3-oxodecanoyl-CoA) | 3-Oxodecanoyl-CoA + H+ + NADH <=> (S)-3-Hydroxydecanoyl-CoA + NAD+ | cytosol | 1.1.1.211, 1.1.1.35 | k141_195_37 or k141_221_12 | -
3-hydroxyacyl-CoA dehydratase (3-hydroxydecanoyl-CoA) | (S)-3-Hydroxydecanoyl-CoA <=> Trans-Dec-2-enoyl-CoA + H2O | cytosol | 4.2.1.17, 4.2.1.74 | k141_195_37 or k141_195_38 | -
Acyl-CoA dehydrogenase (decanoyl-CoA) | Decanoyl-CoA (n-C10:0CoA) + FAD <=> Trans-Dec-2-enoyl-CoA + FADH2 | cytosol | 1.3.99.3 | k141_178_35 or k141_195_36 | -
3-hydroxyacyl-CoA dehydrogenase (3-oxodecanoyl-CoA) | (S)-3-Hydroxydecanoyl-CoA + NAD+ => 3-Oxodecanoyl-CoA + H+ + NADH | cytosol | 1.1.1.211, 1.1.1.35 | k141_195_37 | -
Acyl-CoA dehydrogenase (hexanoyl-CoA) | FAD + Hexanoyl-CoA (n-C6:0CoA) <=> FADH2 + Trans-Hex-2-enoyl-CoA | cytosol | 1.3.99.3 | k141_178_35 or k141_195_36 | -
3-hydroxyacyl-CoA dehydratase (3-hydroxyhexanoyl-CoA) | (S)-3-Hydroxyhexanoyl-CoA <=> H2O + Trans-Hex-2-enoyl-CoA | cytosol | 4.2.1.17, 4.2.1.74 | k141_195_37 or k141_195_38 | -
3-hydroxyacyl-CoA dehydrogenase (3-oxooctanoyl-CoA) | 3-Oxooctanoyl-CoA + H+ + NADH <=> (S)-3-Hydroxyoctanoyl-CoA + NAD+ | cytosol | 1.1.1.211, 1.1.1.35 | k141_195_37 or k141_221_12 | -
3-hydroxyacyl-CoA dehydrogenase (3-oxooctanoyl-CoA) | (S)-3-Hydroxyoctanoyl-CoA + NAD+ => 3-Oxooctanoyl-CoA + H+ + NADH | cytosol | 1.1.1.211, 1.1.1.35 | k141_195_37 | -
Acyl-CoA dehydrogenase (butanoyl-CoA) | Butanoyl-CoA + FAD => Crotonoyl-CoA + FADH2 | cytosol | 1.3.3.6, 1.3.8.1, 1.3.8.7, 1.3.99.-, 1.3.99.3 | k141_178_35 or k141_195_36 | -
3-hydroxyacyl-CoA dehydrogenase (3-oxohexanoyl-CoA) | 3-Oxohexanoyl-CoA + H+ + NADH <=> (S)-3-Hydroxyhexanoyl-CoA + NAD+ | cytosol | 1.1.1.211, 1.1.1.35 | k141_195_37 or k141_221_12 | -
3-hydroxyacyl-CoA dehydrogenase (3-oxohexanoyl-CoA) | (S)-3-Hydroxyhexanoyl-CoA + NAD+ => 3-Oxohexanoyl-CoA + H+ + NADH | cytosol | 1.1.1.211, 1.1.1.35 | k141_195_37 | -
3-hydroxyacyl-CoA dehydrogenase (acetoacetyl-CoA) | (S)-3-Hydroxybutanoyl-CoA + NAD+ => Acetoacetyl-CoA + H+ + NADH | cytosol | 1.1.1.35 | k141_195_37 | -
3-ketoacyl-CoA thiolase | Acetoacetyl-CoA + CoA => 2 Acetyl-CoA | cytosol | 2.3.1.9 | k141_233_8 or k141_91_5 | -
3-hydroxyacyl-CoA dehydrogenase (3-oxooctadecanoyl-CoA), peroxisomal | 3-Oxooctadecanoyl-CoA + H+ + NADH <=> (S)-3-Hydroxyoctadecanoyl-CoA + NAD+ | cytosol | 1.1.1.35 | k141_195_37 | -
3-hydroxyacyl-CoA dehydrogenase (3-oxooctadecanoyl-CoA) | (S)-3-Hydroxyoctadecanoyl-CoA + NAD+ => 3-Oxooctadecanoyl-CoA + H+ + NADH | cytosol | 1.1.1.35 | k141_195_37 or k141_195_38 | -

Subsystem: Membrane Lipid Metabolism